Model Exported from COBRA Toolbox (emilpaulitz/PCM): MetaCyc:UTP and CTP de novo biosynthesis
Organism: an organism or community that the file does not name
3 reactions and 2 genes.

- Adenosine 5-triphosphate + Uridine diphosphate -> Adenosine 5-diphosphate + Uridine triphosphate in the chloroplast. ATP:UDP phosphotransferase (EC 2.7.4.6), encoded by ATws_4_5G61690.
- Adenosine 5-diphosphate + Uridine diphosphate -> Adenosine 5-triphosphate + Uridine 5-phosphate in the chloroplast. ATP:UMP phosphotransferase (reversible), encoded by ATws_4_3G27820.
- Adenosine 5-triphosphate + Uridine 5-phosphate -> Adenosine 5-diphosphate + Uridine diphosphate in the chloroplast. ATP:UMP phosphotransferase, encoded by ATws_4_3G27820.

Genes: ATws_4_5G61690, ATws_4_3G27820